MetaCyc:methylerythritol phosphate pathway II in an organism or community that the file does not name
Subsystem of Model Exported from COBRA Toolbox (emilpaulitz/PCM), a genome-scale metabolic model of an organism or community that the file does not name. It holds 15 reactions and 9 genes.

- Adenosine 5-triphosphate + 4-Cytidine_5-diphospho-2-C-methyl-D-erythritol + 0.487235 prot_G00432 → Adenosine 5-diphosphate + H+, proton + 2-Phospho-4-cytidine_5-diphospho-2-C-methyl-D-erythritol in the chloroplast. CDP-ME_kinase (EC 2.7.1.148), encoded by ATBur_0_2G26100.
- Nicotinamide adenine dinucleotide phosphate - reduced + H+, proton + 1-Deoxy-D-xylulose_5-phosphate + 2.72784 prot_G01488 → Nicotinamide adenine dinucleotide phosphate + 2-C-Methyl-D-erythritol_4-phosphate in the chloroplast. 1-deoxy-D-xylulose-5-phosphate_isomeroreductase (reversible) (EC 1.1.1.267), encoded by ATBur_0_5G61450.
- Nicotinamide adenine dinucleotide phosphate + 2-C-Methyl-D-erythritol_4-phosphate + 2.72784 prot_G01488 → Nicotinamide adenine dinucleotide phosphate - reduced + H+, proton + 1-Deoxy-D-xylulose_5-phosphate in the chloroplast. 1-deoxy-D-xylulose-5-phosphate_isomeroreductase (EC 1.1.1.267), encoded by ATBur_0_5G61450.
- Pyruvate + H+, proton + Glyceraldehyde 3-phosphate + 31.6012 prot_G00803 → 1-Deoxy-D-xylulose_5-phosphate + CO2, carbon dioxide in the chloroplast. 1-deoxy-D-xylulose-5-phosphate_synthase (EC 2.2.1.7), encoded by ATBur_0_3G30770.
- Pyruvate + H+, proton + Glyceraldehyde 3-phosphate + 33.4733 prot_G01008 → 1-Deoxy-D-xylulose_5-phosphate + CO2, carbon dioxide in the chloroplast. 1-deoxy-D-xylulose-5-phosphate_synthase (EC 2.2.1.7), encoded by ATBur_0_4G22910.
- H+, proton + 2 Reduced ferredoxin + 2-C-Methyl-D-erythritol 2 4-cyclodiphosphate + 0.44804 prot_standard → H2O, water + 2 Oxidized ferredoxin + [PR0101] 1-Hydroxy-2-methyl-2-butenyl_4-diphosphate in the chloroplast. (E)-4-hydroxy-3-methylbut-2-enyl-diphosphate synthase (EC 1.17.7.1), no gene assigned.
- 2 H+, proton + 2 Reduced ferredoxin + [PR0101] 1-Hydroxy-2-methyl-2-butenyl_4-diphosphate + 3.32973 prot_G01168 → H2O, water + [PR0101] Isopentenyl_diphosphate + 2 Oxidized ferredoxin in the chloroplast. isopentenyl-diphosphate:ferredoxin oxidoreductase (EC 1.17.7.4), encoded by ATBur_0_4G41570.
- [PR0101] Isopentenyl_diphosphate + 0.000255203 prot_G00696 → Dimethylallyl_diphosphate in the chloroplast. isopentenyl-diphosphate Delta3-Delta2-isomerase (EC 5.3.3.2), encoded by ATBur_0_3G11880.
- Dimethylallyl_diphosphate + 0.000255203 prot_G00696 → [PR0101] Isopentenyl_diphosphate in the chloroplast. isopentenyl-diphosphate Delta3-Delta2-isomerase (reversible) (EC 5.3.3.2), encoded by ATBur_0_3G11880.
- [PR0101] Isopentenyl_diphosphate + 0.000261037 prot_G01431 → Dimethylallyl_diphosphate in the chloroplast. isopentenyl-diphosphate Delta3-Delta2-isomerase (EC 5.3.3.2), encoded by ATBur_0_5G24220.
- Dimethylallyl_diphosphate + 0.000261037 prot_G01431 → [PR0101] Isopentenyl_diphosphate in the chloroplast. isopentenyl-diphosphate Delta3-Delta2-isomerase (reversible) (EC 5.3.3.2), encoded by ATBur_0_5G24220.
- 2 H+, proton + 2 Reduced ferredoxin + [PR0101] 1-Hydroxy-2-methyl-2-butenyl_4-diphosphate + 3.32973 prot_G01168 → H2O, water + 2 Oxidized ferredoxin + Dimethylallyl_diphosphate in the chloroplast. dimethylallyl diphosphate:ferredoxin oxidoreductase (EC 1.17.7.4), encoded by ATBur_0_4G41570.
- H+, proton + 2-C-Methyl-D-erythritol_4-phosphate + Cytidine triphosphate + 0.286218 prot_G00568 → Diphosphate, Pyrophosphate + 4-Cytidine_5-diphospho-2-C-methyl-D-erythritol in the chloroplast. 2-C-methyl-D-erythritol 4-phosphate cytidylyltransferase (EC 2.7.7.60), encoded by ATBur_0_2G11340.
- Diphosphate, Pyrophosphate + 4-Cytidine_5-diphospho-2-C-methyl-D-erythritol + 0.286218 prot_G00568 → H+, proton + 2-C-Methyl-D-erythritol_4-phosphate + Cytidine triphosphate in the chloroplast. 2-C-methyl-D-erythritol_4-phosphate_cytidylyltransferase (reversible) (EC 2.7.7.60), encoded by ATBur_0_2G11340.
- 2-Phospho-4-cytidine_5-diphospho-2-C-methyl-D-erythritol + 2.29444 prot_G00149 → 2-C-Methyl-D-erythritol 2 4-cyclodiphosphate + Cytidine 5-monophosphate in the chloroplast. 2-Phospho-4-(cytidine 5'-diphospho)-2-C-methyl-D-erythritol CMP-lyase (cyclizing) (EC 4.6.1.12), encoded by ATBur_0_1G56710.

Genes: ATBur_0_2G26100, ATBur_0_5G61450, ATBur_0_3G30770, ATBur_0_4G22910, ATBur_0_2G11340, ATBur_0_3G11880, ATBur_0_5G24220, ATBur_0_1G56710, ATBur_0_4G41570